KBase model GCF_000317105.1: Histidine metabolism
Organism: Oxynema acuminatum PCC 6304
11 reactions and 12 genes.
The model file names no subsystems; reactions are grouped by the subsystem or pathway that their identifiers have in BiGG, VMH, KEGG or MetaCyc, so a group may be only a fragment of its pathway.

1. 5-Amino-2-oxopentanoate:2-oxoglutarate aminotransferase, EC 2.6.1.9
   2-Oxoglutarate + L-histidinol-phosphate <-> L-Glutamate + imidazole acetol-phosphate  (cytosol)
   Genes: OSCIL6304_RS24405
   KEGG R03243

2. 1-(5-phospho-D-ribosyl)-ATP:diphosphate phospho-alpha-D-ribosyl-transferase, EC 2.4.2.17
   ATP + PRPP -> PPi + H+ + Phosphoribosyl-ATP  (cytosol)
   Genes: OSCIL6304_RS17530 or OSCIL6304_RS06675
   KEGG R01071

3. Phosphoribosyl-ATP pyrophosphohydrolase, EC 3.6.1.31
   H2O + Phosphoribosyl-ATP -> PPi + 2 H+ + Phosphoribosyl-AMP  (cytosol)
   Genes: OSCIL6304_RS17165
   KEGG R04035

4. 1-(5-phospho-D-ribosyl)-AMP 1,6-hydrolase, EC 3.5.4.19
   H2O + Phosphoribosyl-AMP <-> phosphoribosylformiminoaicar-phosphate  (cytosol)
   Genes: OSCIL6304_RS17165
   KEGG R04037

5. N-(5'-Phospho-D-ribosylformimino)-5-amino-1- (5''-phospho-D-ribosyl)-4-imidazolecarboxamide ketol-isomerase, EC 5.3.1.16
   H+ + phosphoribosylformiminoaicar-phosphate <-> phosphoribulosylformimino-AICAR-phosphate  (cytosol)
   Genes: OSCIL6304_RS21905
   KEGG R04640

6. Imidazole-glycerol-3-phosphate synthase, EC 2.4.2.-, 4.1.3.-, 4.3.2.10
   L-Glutamine + phosphoribulosylformimino-AICAR-phosphate -> L-Glutamate + 2 H+ + D-erythro-imidazol-glycerol-phosphate + AICAR  (cytosol)
   Genes: OSCIL6304_RS27735 and OSCIL6304_RS16360
   KEGG R04558

7. D-erythro-1-(Imidazol-4-yl)glycerol 3-phosphate hydro-lyase, EC 4.2.1.19
   D-erythro-imidazol-glycerol-phosphate -> H2O + imidazole acetol-phosphate  (cytosol)
   Genes: OSCIL6304_RS23355
   KEGG R03457

8. L-Histidinol-phosphate phosphohydrolase, EC 3.1.3.15
   H2O + L-histidinol-phosphate -> Phosphate + L-Histidinol  (cytosol)
   Genes: OSCIL6304_RS10465
   KEGG R03013

9. L-Histidinol:NAD+ oxidoreductase, EC 1.1.1.23
   NAD + L-Histidinol <-> NADH + H+ + L-Histidinal  (cytosol)
   Genes: OSCIL6304_RS29325
   KEGG R03012

10. L-Histidinal:NAD+ oxidoreductase, EC 1.1.1.23
   H2O + NAD + L-Histidinal -> NADH + 2 H+ + L-Histidine  (cytosol)
   Genes: OSCIL6304_RS29325
   KEGG R01163

11. Imidazole acetaldehyde:NAD+ oxidoreductase, EC 1.2.1.3
   H2O + NAD + Imidazole acetaldehyde -> NADH + 2 H+ + 4-Imidazoleacetate  (cytosol)
   Genes: OSCIL6304_RS28520 and OSCIL6304_RS18105
   KEGG R04065

Genes: OSCIL6304_RS24405, OSCIL6304_RS17530, OSCIL6304_RS06675, OSCIL6304_RS10465, OSCIL6304_RS29325, OSCIL6304_RS17165, OSCIL6304_RS21905, OSCIL6304_RS27735, OSCIL6304_RS16360, OSCIL6304_RS28520, OSCIL6304_RS18105, OSCIL6304_RS23355